One subsystem of Path2Models BMID000000142741, a genome-scale metabolic model of Neisseria meningitidis serogroup B (strain M04-240196): 6 reactions and 8 genes.
The model assigns no subsystems; reactions are grouped by the KEGG pathway of their KEGG reaction, so a group may be only a fragment of its pathway. Arrows are two-way because the pipeline did not curate directions.

1. R07765, EC 1.3.1.93
   H(+) + NADH(2-) + (2E)-Octadecenoyl-[acp] <-> Octadecanoyl-[acyl-carrier protein] + NAD(+)  (intracellular)
   Genes: NMBM04240196_0344

2. R07764, EC 4.2.1.134
   H2O + (2E)-Octadecenoyl-[acp] <-> 3-Hydroxyoctadecanoyl-[acp]  (intracellular)
   Genes: NMBM04240196_0186

3. R07763, EC 1.1.1.100
   H(+) + 3-Oxostearoyl-[acp] + NADPH <-> 3-Hydroxyoctadecanoyl-[acp] + NADP(+)  (intracellular)
   Genes: NMBM04240196_1857

4. R07759, EC 1.1.1.-, 1.1.1.211, 1.1.1.330
   H(+) + 3-oxooctadecanoyl-CoA(4-) + NADPH <-> 3-hydroxyoctadecanoyl-CoA(4-) + NADP(+)  (intracellular)
   Genes: NMBM04240196_1857

5. R07762, EC 2.3.1.179, 2.3.1.199, 2.3.1.41
   CO(2) + 3-Oxostearoyl-[acp] + holo-[acyl-carrier protein] <-> carboxyacetyl-[acyl-carrier protein] + palmitoyl-[acyl-carrier protein]  (intracellular)
   Genes: NMBM04240196_0228 or NMBM04240196_0532

6. Palmitoyl-CoA hydrolase, EC 3.1.2.2, 3.1.2.22
   H2O + palmitoyl-CoA <-> H(+) + palmitate + CoA  (intracellular)
   Genes: NMBM04240196_1235 or NMBM04240196_0674 or NMBM04240196_0925

Genes: NMBM04240196_0344, NMBM04240196_0186, NMBM04240196_0228, NMBM04240196_0532, NMBM04240196_1857, NMBM04240196_1235, NMBM04240196_0674, NMBM04240196_0925

Subsystem: Biosynthesis of unsaturated fatty acids